One subsystem of output_orthofinder_from_IAI1 (PaulineGHG/aucomana), a genome-scale metabolic model of an organism or community that the file does not name: 3 reactions and 3 genes.

1. 5'-methylthioadenosine/S-adenosylhomocysteine nucleosidase
   S-adenosyl-L-homocysteine + H2O → S-ribosyl-L-homocysteine + adenine  (cytosol)
   Genes: CP000802_1_0163

2. S-ribosylhomocysteinase
   S-ribosyl-L-homocysteine → L-homocysteine + autoinducer 2  (cytosol)
   Genes: CP000802_1_2813

3. cystathionine gamma-synthase, PLP-dependent
   O-succinyl-L-homoserine + L-cysteine ⇌ L-cystathionine + H+ + succinate  (cytosol)
   Genes: CP000802_1_4172

Genes: CP000802_1_0163, CP000802_1_4172, CP000802_1_2813

Subsystem: L-cysteine biosynthesis VI (reverse transsulfuration)